One subsystem of Gut microbiome atlas model msp_0045, a genome-scale metabolic model of Ruminococcus bromii 2 (metagenomic species pangenome msp_0045): 3 reactions.
The model file names no subsystems; reactions are grouped by the subsystem or pathway that their identifiers have in BiGG, VMH, KEGG or MetaCyc, so a group may be only a fragment of its pathway.

reaction | equation | compartment | EC | gene rule | PMID
NADPH:p-benzoquinone oxidoreductase | NADPH + H+ + Chinone => NADP + Quinol | cytosol | 1.6.5.6, 1.6.5.2 | - | -
Acylamide aminohydrolase | H2O + Benzamide => NH3 + Benzoate | cytosol | 3.5.1.4 | - | -
Nitrile aminohydrolase | 2 H2O + Cyanobenzene <=> NH3 + Benzoate | cytosol | 3.5.5.1 | - | -

Subsystem: Aminobenzoate degradation